Phosphonate and phosphinate metabolism in Bifidobacterium adolescentis (metagenomic species pangenome msp_0263)
Subsystem of Gut microbiome atlas model msp_0263, a genome-scale metabolic model of Bifidobacterium adolescentis (metagenomic species pangenome msp_0263). It holds 3 reactions.
The model file names no subsystems; reactions are grouped by the subsystem or pathway that their identifiers have in BiGG, VMH, KEGG or MetaCyc, so a group may be only a fragment of its pathway.

- Phosphoenolpyruvate -> H+ + 3-Phosphonopyruvate in the cytosol. Phosphoenolpyruvate 2,3-phosphonomutase (EC 5.4.2.9), no gene assigned.
- CTP + H+ + 2-Trimethylaminoethylphosphonate <-> PPi + CMP-2-trimethylaminoethylphosphonate in the cytosol. CTP:choline-phosphate cytidylyltransferase (EC 2.7.7.15), no gene assigned.
- Acetyl-CoA + Demethylphosphinothricin <-> CoA + N-Adpt in the cytosol. acetyl-CoA:demethylphosphinothricin N-acetyltransferase (EC 2.3.1.-, 2.3.1.183), no gene assigned.